XR_BF (itsamit/BovineGut): Biosynthesis of 12-, 14- and 16-membered macrolides
Organism: an organism or community that the file does not name
4 reactions and 2 genes.
The model file names no subsystems; reactions are grouped by the subsystem or pathway that their identifiers have in BiGG, VMH, KEGG or MetaCyc, so a group may be only a fragment of its pathway.

reaction | equation | compartment | EC | gene rule | PMID
dTDP 3 dimethylamino 3 4 6 trideoxy alpha D glucopyranose 10 deoxymethynolide 3 dimethylamino 4 6 dideoxy alpha D glucosyltransferase | dTDP-D-desosamine + 10-Deoxymethynolide <-> dTDP + YC-17 | c0bf | 2.4.1.277 | fig|6666666.1032887.peg.3022 | -
dTDP 3 dimethylamino 3 4 6 trideoxy alpha D glucopyranose narbonolide 3 dimethylamino 4 6 dideoxy alpha D glucosyltransferase | Narbonolide + dTDP-D-desosamine <-> Narbomycin + dTDP | c0bf | 2.4.1.277 | fig|6666666.1032887.peg.3022 | -
dTDP 3 dimethylamino 3 4 6 trideoxy alpha D glucopyranose 10 deoxymethynolide 3 dimethylamino 4 6 dideoxy alpha D glucosyltransferase | dTDP-D-desosamine + 10-Deoxymethynolide <-> dTDP + YC-17 | c0pr | 2.4.1.277 | fig|6666666.670881.peg.1815 | -
dTDP 3 dimethylamino 3 4 6 trideoxy alpha D glucopyranose narbonolide 3 dimethylamino 4 6 dideoxy alpha D glucosyltransferase | Narbonolide + dTDP-D-desosamine <-> Narbomycin + dTDP | c0pr | 2.4.1.277 | fig|6666666.670881.peg.1815 | -